Nitrogen cycle - Acinetobacter sp. A1-4-2
KEGG pathway acaz01310
Organism: Acinetobacter sp. A1-4-2 (Prokaryotes > Bacteria > other Gammaproteobacteria > Acinetobacter)
Derived from the reference map by orthology, which does not show that the pathway is active here.
Only part of this genome's gene assignments is listed here.
Class: Pathway map

This map is essentially the same as map00910 Nitrogen metabolism, but an emphasis here is how chemical compounds are transformed as a biogeochemical cycle and how different microorganisms are involved in specific transformation processes represented by KEGG module M numbers. They include: nitrogen fixation of converting atmospheric nitrogen to ammonia by diazotrophs, such as Rhizobium and Klebsiella, nitrification or oxidation of ammonia to nitrite and nitrate by denitrifying bacteria, such as Nitrosospira, denitrification or reduction of nitrate ultimately to molecular nitrogen by denitrifying bacteria, such as Pseudomonas, dissimilatory nitrate reduction from nitrate to ammonia by many bacteria including Enterobacteria, and annamox or anaerobic ammonium oxidation for conversion of nitrite and ammonium ion directly to molecular nitrogen by certain Planctomycetota. In the nitrogen cycle, eukaryotes are involved only in the energy-consuming assimilatory nitrate reduction. More details of organism groups responsible for each transformation step can be viewed from Taxonomy mapping.

## Reactions
Nitrite => Ammonia. Ammonia + 3 NAD+ + 2 H2O <=> Nitrite + 3 NADH + 3 H+ (R00787, EC 1.7.1.4). Catalysed by nitrite reductase [NAD(P)H] large subunit: nirD (ABJ384_06115).
